SRR22360819_bin.12 (ParkinsonLab/Chicken_microbiome): reductive glycine pathway of autotrophic CO2 fixation
Organism: an organism or community that the file does not name
5 reactions and 2 genes.

reaction | equation | compartment | EC | gene rule | PMID
rxn00175_c0: Acetate:CoA ligase (AMP-forming) | ATP + CoA + Acetate => H+ + PPi + AMP + Acetyl-CoA | cytosol | 6.2.1.1 | k141_108876_10660_9107 | -
rxn00226_c0: ATP:acetate adenylyltransferase | ATP + Acetate => PPi + Acetyl adenylate | cytosol | 6.2.1.1 | k141_108876_10660_9107 | -
rxn00176_c0: acetyl adenylate:CoA acetyltransferase | CoA + Acetyl adenylate => H+ + AMP + Acetyl-CoA | cytosol | 6.2.1.1 | k141_108876_10660_9107 | -
rxn00907_c0: 5,10-methylenetetrahydrofolate:NADP+ oxidoreductase | NADP + 5-10-Methylenetetrahydrofolate <=> NADPH + 5-10-Methenyltetrahydrofolate | cytosol | 1.5.1.5 | k141_14278_6268_7104 | -
rxn01211_c0: 5,10-Methenyltetrahydrofolate 5-hydrolase(decyclizing) | H2O + 5-10-Methenyltetrahydrofolate <=> H+ + 10-Formyltetrahydrofolate | cytosol | 3.5.4.9 | k141_14278_6268_7104 | -